One subsystem of ecModel_batch (SysBioChalmers/EnzymeConstrained_humanModels), a genome-scale metabolic model of Homo sapiens: 21240 reactions and 2308 genes (part 32 of 103).
The model file names no subsystems; reactions are grouped by the subsystem or pathway that their identifiers have in BiGG, VMH, KEGG or MetaCyc, so a group may be only a fragment of its pathway.

reaction | equation | compartment | EC | gene rule | PMID
(No3) | 0.00574384 prot_Q92523 [extracellular] + pmet_HMR_2774 [cytosol] => 10,13,16-docosatrienoylcarnitine [cytosol] + CoA [cytosol] | several | - | CPT1B | -
(No1) | 0.00574384 prot_P50416 [extracellular] + pmet_HMR_2877 [cytosol] => 12,15,18,21-tetracosatetraenoylcarnitine [cytosol] + CoA [cytosol] | several | - | CPT1A | -
(No2) | 0.00574384 prot_Q8TCG5 [extracellular] + pmet_HMR_2877 [cytosol] => 12,15,18,21-tetracosatetraenoylcarnitine [cytosol] + CoA [cytosol] | several | - | CPT1C | -
(No3) | 0.00574384 prot_Q92523 [extracellular] + pmet_HMR_2877 [cytosol] => 12,15,18,21-tetracosatetraenoylcarnitine [cytosol] + CoA [cytosol] | several | - | CPT1B | -
(No1) | 0.00574384 prot_P50416 [extracellular] + pmet_HMR_3032 [cytosol] => L-carnitine [cytosol] + octanoyl-CoA [cytosol] | several | - | CPT1A | -
(No2) | 0.00574384 prot_Q8TCG5 [extracellular] + pmet_HMR_3032 [cytosol] => L-carnitine [cytosol] + octanoyl-CoA [cytosol] | several | - | CPT1C | -
(No3) | 0.00574384 prot_Q92523 [extracellular] + pmet_HMR_3032 [cytosol] => L-carnitine [cytosol] + octanoyl-CoA [cytosol] | several | - | CPT1B | -
(No1) | pmet_HMR_0161 [mitochondria] + 7.21501e-06 prot_P43155 [extracellular] => butyryl-CoA [mitochondria] + L-carnitine [mitochondria] | several | - | CRAT | -
(No2) | pmet_HMR_0161 [mitochondria] + 0.00574384 prot_P23786 [extracellular] => butyryl-CoA [mitochondria] + L-carnitine [mitochondria] | several | - | CPT2 | -
(No1) | 7.21501e-06 prot_P43155 [extracellular] + pmet_HMR_2593 [mitochondria] => acetyl-CoA [mitochondria] + L-carnitine [mitochondria] | several | - | CRAT | -
(No2) | 0.00574384 prot_P23786 [extracellular] + pmet_HMR_2593 [mitochondria] => acetyl-CoA [mitochondria] + L-carnitine [mitochondria] | several | - | CPT2 | -
(No1) | 7.21501e-06 prot_P43155 [extracellular] + pmet_HMR_2598 [mitochondria] => L-carnitine [mitochondria] + propanoyl-CoA [mitochondria] | several | - | CRAT | -
(No2) | 0.00574384 prot_P23786 [extracellular] + pmet_HMR_2598 [mitochondria] => L-carnitine [mitochondria] + propanoyl-CoA [mitochondria] | several | - | CPT2 | -
(No1) | 7.21501e-06 prot_P43155 [extracellular] + pmet_HMR_2601 [mitochondria] => L-carnitine [mitochondria] + malonyl-CoA [mitochondria] | several | - | CRAT | -
(No2) | 0.00574384 prot_P23786 [extracellular] + pmet_HMR_2601 [mitochondria] => L-carnitine [mitochondria] + malonyl-CoA [mitochondria] | several | - | CPT2 | -
(No1) | 7.21501e-06 prot_P43155 [extracellular] + pmet_HMR_2604 [mitochondria] => lauroyl-CoA [mitochondria] + L-carnitine [mitochondria] | several | - | CRAT | -
(No2) | 0.00574384 prot_P23786 [extracellular] + pmet_HMR_2604 [mitochondria] => lauroyl-CoA [mitochondria] + L-carnitine [mitochondria] | several | - | CPT2 | -
(No1) | 7.21501e-06 prot_P43155 [extracellular] + pmet_HMR_2607 [mitochondria] => L-carnitine [mitochondria] + tridecanoyl-CoA [mitochondria] | several | - | CRAT | -
(No2) | 0.00574384 prot_P23786 [extracellular] + pmet_HMR_2607 [mitochondria] => L-carnitine [mitochondria] + tridecanoyl-CoA [mitochondria] | several | - | CPT2 | -
(No1) | 7.21501e-06 prot_P43155 [extracellular] + pmet_HMR_2610 [mitochondria] => L-carnitine [mitochondria] + myristoyl-CoA [mitochondria] | several | - | CRAT | -
(No2) | 0.00574384 prot_P23786 [extracellular] + pmet_HMR_2610 [mitochondria] => L-carnitine [mitochondria] + myristoyl-CoA [mitochondria] | several | - | CPT2 | -
(No1) | 7.21501e-06 prot_P43155 [extracellular] + pmet_HMR_2613 [mitochondria] => CoA [mitochondria] + tetradecenoylcarnitine(5) [mitochondria] | several | - | CRAT | -
(No2) | 0.00574384 prot_P23786 [extracellular] + pmet_HMR_2613 [mitochondria] => CoA [mitochondria] + tetradecenoylcarnitine(5) [mitochondria] | several | - | CPT2 | -
(No1) | 7.21501e-06 prot_P43155 [extracellular] + pmet_HMR_2618 [mitochondria] => CoA [mitochondria] + tetradecenoylcarnitine(7) [mitochondria] | several | - | CRAT | -
(No2) | 0.00574384 prot_P23786 [extracellular] + pmet_HMR_2618 [mitochondria] => CoA [mitochondria] + tetradecenoylcarnitine(7) [mitochondria] | several | - | CPT2 | -
(No1) | 7.21501e-06 prot_P43155 [extracellular] + pmet_HMR_2622 [mitochondria] => CoA [mitochondria] + tetradecenoylcarnitine(9) [mitochondria] | several | - | CRAT | -
(No2) | 0.00574384 prot_P23786 [extracellular] + pmet_HMR_2622 [mitochondria] => CoA [mitochondria] + tetradecenoylcarnitine(9) [mitochondria] | several | - | CPT2 | -
(No1) | 7.21501e-06 prot_P43155 [extracellular] + pmet_HMR_2625 [mitochondria] => L-carnitine [mitochondria] + pentadecanoyl-CoA [mitochondria] | several | - | CRAT | -
(No2) | 0.00574384 prot_P23786 [extracellular] + pmet_HMR_2625 [mitochondria] => L-carnitine [mitochondria] + pentadecanoyl-CoA [mitochondria] | several | - | CPT2 | -
(No1) | 7.21501e-06 prot_P43155 [extracellular] + pmet_HMR_2630 [mitochondria] => L-carnitine [mitochondria] + palmitoyl-CoA [mitochondria] | several | - | CRAT | -
(No2) | 0.00574384 prot_P23786 [extracellular] + pmet_HMR_2630 [mitochondria] => L-carnitine [mitochondria] + palmitoyl-CoA [mitochondria] | several | - | CPT2 | -
(No1) | 7.21501e-06 prot_P43155 [extracellular] + pmet_HMR_2635 [mitochondria] => CoA [mitochondria] + hexadecenoylcarnitine(9) [mitochondria] | several | - | CRAT | -
(No2) | 0.00574384 prot_P23786 [extracellular] + pmet_HMR_2635 [mitochondria] => CoA [mitochondria] + hexadecenoylcarnitine(9) [mitochondria] | several | - | CPT2 | -
(No1) | 7.21501e-06 prot_P43155 [extracellular] + pmet_HMR_2640 [mitochondria] => L-carnitine [mitochondria] + palmitoleoyl-CoA [mitochondria] | several | - | CRAT | -
(No2) | 0.00574384 prot_P23786 [extracellular] + pmet_HMR_2640 [mitochondria] => L-carnitine [mitochondria] + palmitoleoyl-CoA [mitochondria] | several | - | CPT2 | -
(No1) | 7.21501e-06 prot_P43155 [extracellular] + pmet_HMR_2646 [mitochondria] => heptadecanoyl-CoA [mitochondria] + L-carnitine [mitochondria] | several | - | CRAT | -
(No2) | 0.00574384 prot_P23786 [extracellular] + pmet_HMR_2646 [mitochondria] => heptadecanoyl-CoA [mitochondria] + L-carnitine [mitochondria] | several | - | CPT2 | -
(No1) | 7.21501e-06 prot_P43155 [extracellular] + pmet_HMR_2650 [mitochondria] => CoA [mitochondria] + heptadecenoylcarnitine(7) [mitochondria] | several | - | CRAT | -
(No2) | 0.00574384 prot_P23786 [extracellular] + pmet_HMR_2650 [mitochondria] => CoA [mitochondria] + heptadecenoylcarnitine(7) [mitochondria] | several | - | CPT2 | -
(No1) | 7.21501e-06 prot_P43155 [extracellular] + pmet_HMR_2653 [mitochondria] => CoA [mitochondria] + heptadecenoylcarnitine(8) [mitochondria] | several | - | CRAT | -
(No2) | 0.00574384 prot_P23786 [extracellular] + pmet_HMR_2653 [mitochondria] => CoA [mitochondria] + heptadecenoylcarnitine(8) [mitochondria] | several | - | CPT2 | -
(No1) | 7.21501e-06 prot_P43155 [extracellular] + pmet_HMR_2656 [mitochondria] => L-carnitine [mitochondria] + stearoyl-CoA [mitochondria] | several | - | CRAT | -
(No2) | 0.00574384 prot_P23786 [extracellular] + pmet_HMR_2656 [mitochondria] => L-carnitine [mitochondria] + stearoyl-CoA [mitochondria] | several | - | CPT2 | -
(No1) | 7.21501e-06 prot_P43155 [extracellular] + pmet_HMR_2659 [mitochondria] => CoA [mitochondria] + octadecenoylcarnitine(5) [mitochondria] | several | - | CRAT | -
(No2) | 0.00574384 prot_P23786 [extracellular] + pmet_HMR_2659 [mitochondria] => CoA [mitochondria] + octadecenoylcarnitine(5) [mitochondria] | several | - | CPT2 | -
(No1) | 7.21501e-06 prot_P43155 [extracellular] + pmet_HMR_2662 [mitochondria] => cis-vaccenoyl-CoA [mitochondria] + L-carnitine [mitochondria] | several | - | CRAT | -
(No2) | 0.00574384 prot_P23786 [extracellular] + pmet_HMR_2662 [mitochondria] => cis-vaccenoyl-CoA [mitochondria] + L-carnitine [mitochondria] | several | - | CPT2 | -
(No1) | 7.21501e-06 prot_P43155 [extracellular] + pmet_HMR_2665 [mitochondria] => L-carnitine [mitochondria] + oleoyl-CoA [mitochondria] | several | - | CRAT | -
(No2) | 0.00574384 prot_P23786 [extracellular] + pmet_HMR_2665 [mitochondria] => L-carnitine [mitochondria] + oleoyl-CoA [mitochondria] | several | - | CPT2 | -
(No1) | 7.21501e-06 prot_P43155 [extracellular] + pmet_HMR_2668 [mitochondria] => (9E)-octadecenoylcarnitine [mitochondria] + CoA [mitochondria] | several | - | CRAT | -
(No2) | 0.00574384 prot_P23786 [extracellular] + pmet_HMR_2668 [mitochondria] => (9E)-octadecenoylcarnitine [mitochondria] + CoA [mitochondria] | several | - | CPT2 | -
(No1) | 7.21501e-06 prot_P43155 [extracellular] + pmet_HMR_2671 [mitochondria] => CoA [mitochondria] + octadecenoylcarnitine(11) [mitochondria] | several | - | CRAT | -
(No2) | 0.00574384 prot_P23786 [extracellular] + pmet_HMR_2671 [mitochondria] => CoA [mitochondria] + octadecenoylcarnitine(11) [mitochondria] | several | - | CPT2 | -
(No1) | 7.21501e-06 prot_P43155 [extracellular] + pmet_HMR_2674 [mitochondria] => (6Z,9Z)-octadecadienoylcarnitine [mitochondria] + CoA [mitochondria] | several | - | CRAT | -
(No2) | 0.00574384 prot_P23786 [extracellular] + pmet_HMR_2674 [mitochondria] => (6Z,9Z)-octadecadienoylcarnitine [mitochondria] + CoA [mitochondria] | several | - | CPT2 | -
(No1) | 7.21501e-06 prot_P43155 [extracellular] + pmet_HMR_2677 [mitochondria] => L-carnitine [mitochondria] + nonadecanoyl-CoA [mitochondria] | several | - | CRAT | -
(No2) | 0.00574384 prot_P23786 [extracellular] + pmet_HMR_2677 [mitochondria] => L-carnitine [mitochondria] + nonadecanoyl-CoA [mitochondria] | several | - | CPT2 | -
(No1) | 7.21501e-06 prot_P43155 [extracellular] + pmet_HMR_2680 [mitochondria] => eicosanoyl-CoA [mitochondria] + L-carnitine [mitochondria] | several | - | CRAT | -
(No2) | 0.00574384 prot_P23786 [extracellular] + pmet_HMR_2680 [mitochondria] => eicosanoyl-CoA [mitochondria] + L-carnitine [mitochondria] | several | - | CPT2 | -
(No1) | 7.21501e-06 prot_P43155 [extracellular] + pmet_HMR_2683 [mitochondria] => CoA [mitochondria] + eicosenoylcarnitine(7) [mitochondria] | several | - | CRAT | -
(No2) | 0.00574384 prot_P23786 [extracellular] + pmet_HMR_2683 [mitochondria] => CoA [mitochondria] + eicosenoylcarnitine(7) [mitochondria] | several | - | CPT2 | -
(No1) | 7.21501e-06 prot_P43155 [extracellular] + pmet_HMR_2686 [mitochondria] => CoA [mitochondria] + eicosenoylcarnitine(9) [mitochondria] | several | - | CRAT | -
(No2) | 0.00574384 prot_P23786 [extracellular] + pmet_HMR_2686 [mitochondria] => CoA [mitochondria] + eicosenoylcarnitine(9) [mitochondria] | several | - | CPT2 | -
(No1) | 7.21501e-06 prot_P43155 [extracellular] + pmet_HMR_2689 [mitochondria] => CoA [mitochondria] + eicosenoylcarnitine(11) [mitochondria] | several | - | CRAT | -
(No2) | 0.00574384 prot_P23786 [extracellular] + pmet_HMR_2689 [mitochondria] => CoA [mitochondria] + eicosenoylcarnitine(11) [mitochondria] | several | - | CPT2 | -
(No1) | 7.21501e-06 prot_P43155 [extracellular] + pmet_HMR_2692 [mitochondria] => (8Z,11Z)-eicosadienoylcarnitine [mitochondria] + CoA [mitochondria] | several | - | CRAT | -
(No2) | 0.00574384 prot_P23786 [extracellular] + pmet_HMR_2692 [mitochondria] => (8Z,11Z)-eicosadienoylcarnitine [mitochondria] + CoA [mitochondria] | several | - | CPT2 | -
(No1) | 7.21501e-06 prot_P43155 [extracellular] + pmet_HMR_2697 [mitochondria] => (5Z,8Z,11Z)-eicosatrienoylcarnitine [mitochondria] + CoA [mitochondria] | several | - | CRAT | -
(No2) | 0.00574384 prot_P23786 [extracellular] + pmet_HMR_2697 [mitochondria] => (5Z,8Z,11Z)-eicosatrienoylcarnitine [mitochondria] + CoA [mitochondria] | several | - | CPT2 | -
(No1) | 7.21501e-06 prot_P43155 [extracellular] + pmet_HMR_2701 [mitochondria] => heneicosanoyl-CoA [mitochondria] + L-carnitine [mitochondria] | several | - | CRAT | -
(No2) | 0.00574384 prot_P23786 [extracellular] + pmet_HMR_2701 [mitochondria] => heneicosanoyl-CoA [mitochondria] + L-carnitine [mitochondria] | several | - | CPT2 | -
(No1) | 7.21501e-06 prot_P43155 [extracellular] + pmet_HMR_2704 [mitochondria] => docosanoyl-CoA [mitochondria] + L-carnitine [mitochondria] | several | - | CRAT | -
(No2) | 0.00574384 prot_P23786 [extracellular] + pmet_HMR_2704 [mitochondria] => docosanoyl-CoA [mitochondria] + L-carnitine [mitochondria] | several | - | CPT2 | -
(No1) | 7.21501e-06 prot_P43155 [extracellular] + pmet_HMR_2707 [mitochondria] => CoA [mitochondria] + docosenoylcarnitine [mitochondria] | several | - | CRAT | -
(No2) | 0.00574384 prot_P23786 [extracellular] + pmet_HMR_2707 [mitochondria] => CoA [mitochondria] + docosenoylcarnitine [mitochondria] | several | - | CPT2 | -
(No1) | 7.21501e-06 prot_P43155 [extracellular] + pmet_HMR_2710 [mitochondria] => CoA [mitochondria] + docosenoylcarnitine(11) [mitochondria] | several | - | CRAT | -
(No2) | 0.00574384 prot_P23786 [extracellular] + pmet_HMR_2710 [mitochondria] => CoA [mitochondria] + docosenoylcarnitine(11) [mitochondria] | several | - | CPT2 | -
(No1) | 7.21501e-06 prot_P43155 [extracellular] + pmet_HMR_2713 [mitochondria] => L-carnitine [mitochondria] + linolenoyl-CoA [mitochondria] | several | - | CRAT | -
(No2) | 0.00574384 prot_P23786 [extracellular] + pmet_HMR_2713 [mitochondria] => L-carnitine [mitochondria] + linolenoyl-CoA [mitochondria] | several | - | CPT2 | -
(No1) | 7.21501e-06 prot_P43155 [extracellular] + pmet_HMR_2716 [mitochondria] => (6Z,9Z,12Z,15Z)-octadecatetraenoylcarnitine [mitochondria] + CoA [mitochondria] | several | - | CRAT | -
(No2) | 0.00574384 prot_P23786 [extracellular] + pmet_HMR_2716 [mitochondria] => (6Z,9Z,12Z,15Z)-octadecatetraenoylcarnitine [mitochondria] + CoA [mitochondria] | several | - | CPT2 | -
(No1) | 7.21501e-06 prot_P43155 [extracellular] + pmet_HMR_2719 [mitochondria] => (8Z,11Z,14Z,17Z)-eicosatetraenoylcarnitine [mitochondria] + CoA [mitochondria] | several | - | CRAT | -
(No2) | 0.00574384 prot_P23786 [extracellular] + pmet_HMR_2719 [mitochondria] => (8Z,11Z,14Z,17Z)-eicosatetraenoylcarnitine [mitochondria] + CoA [mitochondria] | several | - | CPT2 | -
(No1) | 7.21501e-06 prot_P43155 [extracellular] + pmet_HMR_2724 [mitochondria] => (5Z,8Z,11Z,14Z,17Z)-eicosapentaenoylcarnitine [mitochondria] + CoA [mitochondria] | several | - | CRAT | -
(No2) | 0.00574384 prot_P23786 [extracellular] + pmet_HMR_2724 [mitochondria] => (5Z,8Z,11Z,14Z,17Z)-eicosapentaenoylcarnitine [mitochondria] + CoA [mitochondria] | several | - | CPT2 | -
(No1) | 7.21501e-06 prot_P43155 [extracellular] + pmet_HMR_2729 [mitochondria] => (7Z,10Z,13Z,16Z,19Z)-docosapentaenoylcarnitine [mitochondria] + CoA [mitochondria] | several | - | CRAT | -
(No2) | 0.00574384 prot_P23786 [extracellular] + pmet_HMR_2729 [mitochondria] => (7Z,10Z,13Z,16Z,19Z)-docosapentaenoylcarnitine [mitochondria] + CoA [mitochondria] | several | - | CPT2 | -
(No1) | 7.21501e-06 prot_P43155 [extracellular] + pmet_HMR_2732 [mitochondria] => CoA [mitochondria] + docosahexaenoylcarnitine [mitochondria] | several | - | CRAT | -
(No2) | 0.00574384 prot_P23786 [extracellular] + pmet_HMR_2732 [mitochondria] => CoA [mitochondria] + docosahexaenoylcarnitine [mitochondria] | several | - | CPT2 | -
(No1) | 7.21501e-06 prot_P43155 [extracellular] + pmet_HMR_2735 [mitochondria] => (11Z,14Z,17Z)-eicosatrienoylcarnitine [mitochondria] + CoA [mitochondria] | several | - | CRAT | -
(No2) | 0.00574384 prot_P23786 [extracellular] + pmet_HMR_2735 [mitochondria] => (11Z,14Z,17Z)-eicosatrienoylcarnitine [mitochondria] + CoA [mitochondria] | several | - | CPT2 | -
(No1) | 7.21501e-06 prot_P43155 [extracellular] + pmet_HMR_2738 [mitochondria] => 13,16,19-docosatrienoylcarnitine [mitochondria] + CoA [mitochondria] | several | - | CRAT | -
(No2) | 0.00574384 prot_P23786 [extracellular] + pmet_HMR_2738 [mitochondria] => 13,16,19-docosatrienoylcarnitine [mitochondria] + CoA [mitochondria] | several | - | CPT2 | -
(No1) | 7.21501e-06 prot_P43155 [extracellular] + pmet_HMR_2741 [mitochondria] => 10,13,16,19-docosatetraenoylcarnitine [mitochondria] + CoA [mitochondria] | several | - | CRAT | -
(No2) | 0.00574384 prot_P23786 [extracellular] + pmet_HMR_2741 [mitochondria] => 10,13,16,19-docosatetraenoylcarnitine [mitochondria] + CoA [mitochondria] | several | - | CPT2 | -
(No1) | 7.21501e-06 prot_P43155 [extracellular] + pmet_HMR_2745 [mitochondria] => L-carnitine [mitochondria] + linoleoyl-CoA [mitochondria] | several | - | CRAT | -
(No2) | 0.00574384 prot_P23786 [extracellular] + pmet_HMR_2745 [mitochondria] => L-carnitine [mitochondria] + linoleoyl-CoA [mitochondria] | several | - | CPT2 | -
(No1) | 7.21501e-06 prot_P43155 [extracellular] + pmet_HMR_2750 [mitochondria] => gamma-linolenoyl-CoA [mitochondria] + L-carnitine [mitochondria] | several | - | CRAT | -
(No2) | 0.00574384 prot_P23786 [extracellular] + pmet_HMR_2750 [mitochondria] => gamma-linolenoyl-CoA [mitochondria] + L-carnitine [mitochondria] | several | - | CPT2 | -
(No1) | 7.21501e-06 prot_P43155 [extracellular] + pmet_HMR_2754 [mitochondria] => dihomo-gamma-linolenoyl-CoA [mitochondria] + L-carnitine [mitochondria] | several | - | CRAT | -
(No2) | 0.00574384 prot_P23786 [extracellular] + pmet_HMR_2754 [mitochondria] => dihomo-gamma-linolenoyl-CoA [mitochondria] + L-carnitine [mitochondria] | several | - | CPT2 | -
(No1) | 7.21501e-06 prot_P43155 [extracellular] + pmet_HMR_2758 [mitochondria] => arachidonyl-CoA [mitochondria] + L-carnitine [mitochondria] | several | - | CRAT | -
(No2) | 0.00574384 prot_P23786 [extracellular] + pmet_HMR_2758 [mitochondria] => arachidonyl-CoA [mitochondria] + L-carnitine [mitochondria] | several | - | CPT2 | -
(No1) | 7.21501e-06 prot_P43155 [extracellular] + pmet_HMR_2761 [mitochondria] => CoA [mitochondria] + ocosatetraenoylcarnitine [mitochondria] | several | - | CRAT | -
(No2) | 0.00574384 prot_P23786 [extracellular] + pmet_HMR_2761 [mitochondria] => CoA [mitochondria] + ocosatetraenoylcarnitine [mitochondria] | several | - | CPT2 | -
(No1) | 7.21501e-06 prot_P43155 [extracellular] + pmet_HMR_2766 [mitochondria] => (4Z,7Z,10Z,13Z,16Z)-docosapentaenoylcarnitine [mitochondria] + CoA [mitochondria] | several | - | CRAT | -
(No2) | 0.00574384 prot_P23786 [extracellular] + pmet_HMR_2766 [mitochondria] => (4Z,7Z,10Z,13Z,16Z)-docosapentaenoylcarnitine [mitochondria] + CoA [mitochondria] | several | - | CPT2 | -
(No1) | 7.21501e-06 prot_P43155 [extracellular] + pmet_HMR_2770 [mitochondria] => CoA [mitochondria] + eicosadienoylcarnitine [mitochondria] | several | - | CRAT | -
(No2) | 0.00574384 prot_P23786 [extracellular] + pmet_HMR_2770 [mitochondria] => CoA [mitochondria] + eicosadienoylcarnitine [mitochondria] | several | - | CPT2 | -
(No1) | 7.21501e-06 prot_P43155 [extracellular] + pmet_HMR_2773 [mitochondria] => (13Z,16Z)-docosadienoylcarnitine [mitochondria] + CoA [mitochondria] | several | - | CRAT | -
(No2) | 0.00574384 prot_P23786 [extracellular] + pmet_HMR_2773 [mitochondria] => (13Z,16Z)-docosadienoylcarnitine [mitochondria] + CoA [mitochondria] | several | - | CPT2 | -
(No1) | 7.21501e-06 prot_P43155 [extracellular] + pmet_HMR_2776 [mitochondria] => 10,13,16-docosatrienoylcarnitine [mitochondria] + CoA [mitochondria] | several | - | CRAT | -
(No2) | 0.00574384 prot_P23786 [extracellular] + pmet_HMR_2776 [mitochondria] => 10,13,16-docosatrienoylcarnitine [mitochondria] + CoA [mitochondria] | several | - | CPT2 | -
(No1) | 0.00574384 prot_P50416 [extracellular] + pmet_HMR_3028 [peroxisome] => L-carnitine [peroxisome] + malonyl-CoA [peroxisome] | several | - | CPT1A | -
(No2) | 0.00574384 prot_Q8TCG5 [extracellular] + pmet_HMR_3028 [peroxisome] => L-carnitine [peroxisome] + malonyl-CoA [peroxisome] | several | - | CPT1C | -
(No3) | 0.00574384 prot_Q92523 [extracellular] + pmet_HMR_3028 [peroxisome] => L-carnitine [peroxisome] + malonyl-CoA [peroxisome] | several | - | CPT1B | -
(No1) | 0.00574384 prot_P50416 [extracellular] + pmet_HMR_2906 [cytosol] => L-carnitine [cytosol] + tricosanoyl-CoA [cytosol] | several | - | CPT1A | -
(No2) | 0.00574384 prot_Q8TCG5 [extracellular] + pmet_HMR_2906 [cytosol] => L-carnitine [cytosol] + tricosanoyl-CoA [cytosol] | several | - | CPT1C | -
(No3) | 0.00574384 prot_Q92523 [extracellular] + pmet_HMR_2906 [cytosol] => L-carnitine [cytosol] + tricosanoyl-CoA [cytosol] | several | - | CPT1B | -
(No1) | 0.00574384 prot_P50416 [extracellular] + pmet_HMR_2909 [cytosol] => L-carnitine [cytosol] + tetracosanoyl-CoA [cytosol] | several | - | CPT1A | -
(No2) | 0.00574384 prot_Q8TCG5 [extracellular] + pmet_HMR_2909 [cytosol] => L-carnitine [cytosol] + tetracosanoyl-CoA [cytosol] | several | - | CPT1C | -
(No3) | 0.00574384 prot_Q92523 [extracellular] + pmet_HMR_2909 [cytosol] => L-carnitine [cytosol] + tetracosanoyl-CoA [cytosol] | several | - | CPT1B | -
(No1) | 0.00574384 prot_P50416 [extracellular] + pmet_HMR_2912 [cytosol] => (15Z)-tetracosenoylcarnitine [cytosol] + CoA [cytosol] | several | - | CPT1A | -
(No2) | 0.00574384 prot_Q8TCG5 [extracellular] + pmet_HMR_2912 [cytosol] => (15Z)-tetracosenoylcarnitine [cytosol] + CoA [cytosol] | several | - | CPT1C | -
(No3) | 0.00574384 prot_Q92523 [extracellular] + pmet_HMR_2912 [cytosol] => (15Z)-tetracosenoylcarnitine [cytosol] + CoA [cytosol] | several | - | CPT1B | -
(No1) | 0.00574384 prot_P50416 [extracellular] + pmet_HMR_2915 [cytosol] => hexacosanoyl-CoA [cytosol] + L-carnitine [cytosol] | several | - | CPT1A | -
(No2) | 0.00574384 prot_Q8TCG5 [extracellular] + pmet_HMR_2915 [cytosol] => hexacosanoyl-CoA [cytosol] + L-carnitine [cytosol] | several | - | CPT1C | -
(No3) | 0.00574384 prot_Q92523 [extracellular] + pmet_HMR_2915 [cytosol] => hexacosanoyl-CoA [cytosol] + L-carnitine [cytosol] | several | - | CPT1B | -
(No1) | 0.00574384 prot_P50416 [extracellular] + pmet_HMR_2918 [cytosol] => hexacosenoyl-CoA [cytosol] + L-carnitine [cytosol] | several | - | CPT1A | -
(No2) | 0.00574384 prot_Q8TCG5 [extracellular] + pmet_HMR_2918 [cytosol] => hexacosenoyl-CoA [cytosol] + L-carnitine [cytosol] | several | - | CPT1C | -
(No3) | 0.00574384 prot_Q92523 [extracellular] + pmet_HMR_2918 [cytosol] => hexacosenoyl-CoA [cytosol] + L-carnitine [cytosol] | several | - | CPT1B | -
(No1) | 0.00574384 prot_P50416 [extracellular] + pmet_HMR_2921 [cytosol] => (9Z,12Z,15Z,18Z,21Z)-tetracosapentaenoylcarnitine [cytosol] + CoA [cytosol] | several | - | CPT1A | -
(No2) | 0.00574384 prot_Q8TCG5 [extracellular] + pmet_HMR_2921 [cytosol] => (9Z,12Z,15Z,18Z,21Z)-tetracosapentaenoylcarnitine [cytosol] + CoA [cytosol] | several | - | CPT1C | -
(No3) | 0.00574384 prot_Q92523 [extracellular] + pmet_HMR_2921 [cytosol] => (9Z,12Z,15Z,18Z,21Z)-tetracosapentaenoylcarnitine [cytosol] + CoA [cytosol] | several | - | CPT1B | -
(No1) | 0.00574384 prot_P50416 [extracellular] + pmet_HMR_2924 [cytosol] => (9Z,12Z,15Z,18Z)-tetracosatetraenoylcarnitine [cytosol] + CoA [cytosol] | several | - | CPT1A | -
(No2) | 0.00574384 prot_Q8TCG5 [extracellular] + pmet_HMR_2924 [cytosol] => (9Z,12Z,15Z,18Z)-tetracosatetraenoylcarnitine [cytosol] + CoA [cytosol] | several | - | CPT1C | -
(No3) | 0.00574384 prot_Q92523 [extracellular] + pmet_HMR_2924 [cytosol] => (9Z,12Z,15Z,18Z)-tetracosatetraenoylcarnitine [cytosol] + CoA [cytosol] | several | - | CPT1B | -
(No1) | 0.00574384 prot_P50416 [extracellular] + pmet_HMR_2927 [cytosol] => (6Z,9Z,12Z,15Z,18Z)-tetracosapentaenoylcarnitine [cytosol] + CoA [cytosol] | several | - | CPT1A | -
(No2) | 0.00574384 prot_Q8TCG5 [extracellular] + pmet_HMR_2927 [cytosol] => (6Z,9Z,12Z,15Z,18Z)-tetracosapentaenoylcarnitine [cytosol] + CoA [cytosol] | several | - | CPT1C | -
(No3) | 0.00574384 prot_Q92523 [extracellular] + pmet_HMR_2927 [cytosol] => (6Z,9Z,12Z,15Z,18Z)-tetracosapentaenoylcarnitine [cytosol] + CoA [cytosol] | several | - | CPT1B | -
(No1) | 0.00574384 prot_P50416 [extracellular] + pmet_HMR_2930 [cytosol] => (6Z,9Z,12Z,15Z,18Z,21Z)-tetracosahexaenoylcarnitine [cytosol] + CoA [cytosol] | several | - | CPT1A | -
(No2) | 0.00574384 prot_Q8TCG5 [extracellular] + pmet_HMR_2930 [cytosol] => (6Z,9Z,12Z,15Z,18Z,21Z)-tetracosahexaenoylcarnitine [cytosol] + CoA [cytosol] | several | - | CPT1C | -
(No3) | 0.00574384 prot_Q92523 [extracellular] + pmet_HMR_2930 [cytosol] => (6Z,9Z,12Z,15Z,18Z,21Z)-tetracosahexaenoylcarnitine [cytosol] + CoA [cytosol] | several | - | CPT1B | -
(No1) | 0.000245821 prot_Q99685 [extracellular] + pmet_HMR_0005 [cytosol] => fatty acid-LD-TG1 pool [cytosol] + glycerol [cytosol] | several | - | MGLL | -
(No2) | 0.000245821 prot_Q8N2K0 [extracellular] + pmet_HMR_0005 [cytosol] => fatty acid-LD-TG1 pool [cytosol] + glycerol [cytosol] | several | - | ABHD12 | -
(No3) | 0.000245821 prot_Q9BV23 [extracellular] + pmet_HMR_0005 [cytosol] => fatty acid-LD-TG1 pool [cytosol] + glycerol [cytosol] | several | - | ABHD6 | -
(No1) | pmet_HMR_0604 [cytosol] + 1.20773e-05 prot_P49619 [extracellular] => ADP [cytosol] + phosphatidate-LD-TAG pool [cytosol] | several | - | DGKG | -
(No2) | pmet_HMR_0604 [cytosol] + 1.20773e-05 prot_P23743 [extracellular] => ADP [cytosol] + phosphatidate-LD-TAG pool [cytosol] | several | - | DGKA | -
(No3) | pmet_HMR_0604 [cytosol] + 1.20773e-05 prot_Q16760 [extracellular] => ADP [cytosol] + phosphatidate-LD-TAG pool [cytosol] | several | - | DGKD | -
(No4) | pmet_HMR_0604 [cytosol] + 1.20773e-05 prot_Q86XP1 [extracellular] => ADP [cytosol] + phosphatidate-LD-TAG pool [cytosol] | several | - | DGKH | -
(No5) | pmet_HMR_0604 [cytosol] + 1.20773e-05 prot_Q9Y6T7 [extracellular] => ADP [cytosol] + phosphatidate-LD-TAG pool [cytosol] | several | - | DGKB | -
(No6) | pmet_HMR_0604 [cytosol] + 1.20773e-05 prot_P52824 [extracellular] => ADP [cytosol] + phosphatidate-LD-TAG pool [cytosol] | several | - | DGKQ | -
(No7) | pmet_HMR_0604 [cytosol] + 1.20773e-05 prot_Q13574 [extracellular] => ADP [cytosol] + phosphatidate-LD-TAG pool [cytosol] | several | - | DGKZ | -
(No8) | pmet_HMR_0604 [cytosol] + 1.20773e-05 prot_P52429 [extracellular] => ADP [cytosol] + phosphatidate-LD-TAG pool [cytosol] | several | - | DGKE | -
(No1) | pmet_HMR_0605 [cytosol] + 0.031746 prot_Q96PD7 [extracellular] => CoA [cytosol] + TAG-LD pool [cytosol] | several | - | DGAT2 | -
(No2) | pmet_HMR_0605 [cytosol] + 0.031746 prot_Q86VF5 [extracellular] => CoA [cytosol] + TAG-LD pool [cytosol] | several | - | MOGAT3 | -
(No3) | pmet_HMR_0605 [cytosol] + 0.000369525 prot_Q96PD6 [extracellular] => CoA [cytosol] + TAG-LD pool [cytosol] | several | - | MOGAT1 | -
(No4) | pmet_HMR_0605 [cytosol] + 0.000369525 prot_Q3SYC2 [extracellular] => CoA [cytosol] + TAG-LD pool [cytosol] | several | - | MOGAT2 | -
(No5) | pmet_HMR_0605 [cytosol] + 0.031746 prot_O75907 [extracellular] => CoA [cytosol] + TAG-LD pool [cytosol] | several | - | DGAT1 | -
(No1) | 3.10945e-08 prot_P41247 [extracellular] + pmet_HMR_0665 [cytosol] => 1,2-diacylglycerol-LD-TAG pool [cytosol] + fatty acid-LD-TG3 pool [cytosol] | several | - | PNPLA4 | -
(No2) | 3.47222e-07 prot_Q05469 [extracellular] + pmet_HMR_0665 [cytosol] => 1,2-diacylglycerol-LD-TAG pool [cytosol] + fatty acid-LD-TG3 pool [cytosol] | several | - | LIPE | -
(No3) | 3.10945e-08 prot_Q9NST1 [extracellular] + pmet_HMR_0665 [cytosol] => 1,2-diacylglycerol-LD-TAG pool [cytosol] + fatty acid-LD-TG3 pool [cytosol] | several | - | PNPLA3 | -
(No4) | 3.10945e-08 prot_Q9Y5X9 [extracellular] + pmet_HMR_0665 [cytosol] => 1,2-diacylglycerol-LD-TAG pool [cytosol] + fatty acid-LD-TG3 pool [cytosol] | several | - | LIPG | -
(No5) | 3.10945e-08 prot_P22760 [extracellular] + pmet_HMR_0665 [cytosol] => 1,2-diacylglycerol-LD-TAG pool [cytosol] + fatty acid-LD-TG3 pool [cytosol] | several | - | AADAC | -
(No6) | 4.2735e-08 prot_Q9Y4D2 [extracellular] + pmet_HMR_0665 [cytosol] => 1,2-diacylglycerol-LD-TAG pool [cytosol] + fatty acid-LD-TG3 pool [cytosol] | several | - | DAGLA | -
(No7) | 4.2735e-08 prot_Q8NCG7 [extracellular] + pmet_HMR_0665 [cytosol] => 1,2-diacylglycerol-LD-TAG pool [cytosol] + fatty acid-LD-TG3 pool [cytosol] | several | - | DAGLB | -
(No8) | 3.10945e-08 prot_P11150 [extracellular] + pmet_HMR_0665 [cytosol] => 1,2-diacylglycerol-LD-TAG pool [cytosol] + fatty acid-LD-TG3 pool [cytosol] | several | - | LIPC | -
(No9) | 3.10945e-08 prot_P16233 [extracellular] + pmet_HMR_0665 [cytosol] => 1,2-diacylglycerol-LD-TAG pool [cytosol] + fatty acid-LD-TG3 pool [cytosol] | several | - | PNLIP | -
(No10) | 3.10945e-08 prot_Q96AD5 [extracellular] + pmet_HMR_0665 [cytosol] => 1,2-diacylglycerol-LD-TAG pool [cytosol] + fatty acid-LD-TG3 pool [cytosol] | several | - | PNPLA2 | -
(No11) | 3.10945e-08 prot_P07098 [extracellular] + pmet_HMR_0665 [cytosol] => 1,2-diacylglycerol-LD-TAG pool [cytosol] + fatty acid-LD-TG3 pool [cytosol] | several | - | LIPF | -
(No12) | 4.2735e-08 prot_P54315 [extracellular] + pmet_HMR_0665 [cytosol] => 1,2-diacylglycerol-LD-TAG pool [cytosol] + fatty acid-LD-TG3 pool [cytosol] | several | - | PNLIPRP1 | -
(No13) | 3.10945e-08 prot_Q17RR3 [extracellular] + pmet_HMR_0665 [cytosol] => 1,2-diacylglycerol-LD-TAG pool [cytosol] + fatty acid-LD-TG3 pool [cytosol] | several | - | PNLIPRP3 | -
(No1) | 3.10945e-08 prot_P41247 [extracellular] + pmet_HMR_0667 [cytosol] => 1-acylglycerol-LD-TG1 pool [cytosol] + fatty acid-LD-TG2 pool [cytosol] | several | - | PNPLA4 | -
(No2) | 3.47222e-07 prot_Q05469 [extracellular] + pmet_HMR_0667 [cytosol] => 1-acylglycerol-LD-TG1 pool [cytosol] + fatty acid-LD-TG2 pool [cytosol] | several | - | LIPE | -
(No3) | 3.10945e-08 prot_Q9NST1 [extracellular] + pmet_HMR_0667 [cytosol] => 1-acylglycerol-LD-TG1 pool [cytosol] + fatty acid-LD-TG2 pool [cytosol] | several | - | PNPLA3 | -
(No4) | 3.10945e-08 prot_Q9Y5X9 [extracellular] + pmet_HMR_0667 [cytosol] => 1-acylglycerol-LD-TG1 pool [cytosol] + fatty acid-LD-TG2 pool [cytosol] | several | - | LIPG | -
(No5) | 3.10945e-08 prot_P22760 [extracellular] + pmet_HMR_0667 [cytosol] => 1-acylglycerol-LD-TG1 pool [cytosol] + fatty acid-LD-TG2 pool [cytosol] | several | - | AADAC | -
(No6) | 4.2735e-08 prot_Q9Y4D2 [extracellular] + pmet_HMR_0667 [cytosol] => 1-acylglycerol-LD-TG1 pool [cytosol] + fatty acid-LD-TG2 pool [cytosol] | several | - | DAGLA | -
(No7) | 4.2735e-08 prot_Q8NCG7 [extracellular] + pmet_HMR_0667 [cytosol] => 1-acylglycerol-LD-TG1 pool [cytosol] + fatty acid-LD-TG2 pool [cytosol] | several | - | DAGLB | -
(No8) | 3.10945e-08 prot_P11150 [extracellular] + pmet_HMR_0667 [cytosol] => 1-acylglycerol-LD-TG1 pool [cytosol] + fatty acid-LD-TG2 pool [cytosol] | several | - | LIPC | -
(No9) | 3.10945e-08 prot_P16233 [extracellular] + pmet_HMR_0667 [cytosol] => 1-acylglycerol-LD-TG1 pool [cytosol] + fatty acid-LD-TG2 pool [cytosol] | several | - | PNLIP | -
(No10) | 3.10945e-08 prot_Q96AD5 [extracellular] + pmet_HMR_0667 [cytosol] => 1-acylglycerol-LD-TG1 pool [cytosol] + fatty acid-LD-TG2 pool [cytosol] | several | - | PNPLA2 | -
(No11) | 3.10945e-08 prot_P07098 [extracellular] + pmet_HMR_0667 [cytosol] => 1-acylglycerol-LD-TG1 pool [cytosol] + fatty acid-LD-TG2 pool [cytosol] | several | - | LIPF | -
(No12) | 4.2735e-08 prot_P54315 [extracellular] + pmet_HMR_0667 [cytosol] => 1-acylglycerol-LD-TG1 pool [cytosol] + fatty acid-LD-TG2 pool [cytosol] | several | - | PNLIPRP1 | -
(No13) | 3.10945e-08 prot_Q17RR3 [extracellular] + pmet_HMR_0667 [cytosol] => 1-acylglycerol-LD-TG1 pool [cytosol] + fatty acid-LD-TG2 pool [cytosol] | several | - | PNLIPRP3 | -
(No1) | 3.10945e-08 prot_P41247 [extracellular] + pmet_HMR_0668 [cytosol] => 1-acylglycerol-LD-PI pool [cytosol] + fatty acid-LD-PI pool [cytosol] | several | - | PNPLA4 | -
(No2) | 3.47222e-07 prot_Q05469 [extracellular] + pmet_HMR_0668 [cytosol] => 1-acylglycerol-LD-PI pool [cytosol] + fatty acid-LD-PI pool [cytosol] | several | - | LIPE | -
(No3) | 3.10945e-08 prot_Q9NST1 [extracellular] + pmet_HMR_0668 [cytosol] => 1-acylglycerol-LD-PI pool [cytosol] + fatty acid-LD-PI pool [cytosol] | several | - | PNPLA3 | -
(No4) | 3.10945e-08 prot_Q9Y5X9 [extracellular] + pmet_HMR_0668 [cytosol] => 1-acylglycerol-LD-PI pool [cytosol] + fatty acid-LD-PI pool [cytosol] | several | - | LIPG | -
(No5) | 3.10945e-08 prot_P22760 [extracellular] + pmet_HMR_0668 [cytosol] => 1-acylglycerol-LD-PI pool [cytosol] + fatty acid-LD-PI pool [cytosol] | several | - | AADAC | -
(No6) | 4.2735e-08 prot_Q9Y4D2 [extracellular] + pmet_HMR_0668 [cytosol] => 1-acylglycerol-LD-PI pool [cytosol] + fatty acid-LD-PI pool [cytosol] | several | - | DAGLA | -
(No7) | 4.2735e-08 prot_Q8NCG7 [extracellular] + pmet_HMR_0668 [cytosol] => 1-acylglycerol-LD-PI pool [cytosol] + fatty acid-LD-PI pool [cytosol] | several | - | DAGLB | -
(No8) | 3.10945e-08 prot_P11150 [extracellular] + pmet_HMR_0668 [cytosol] => 1-acylglycerol-LD-PI pool [cytosol] + fatty acid-LD-PI pool [cytosol] | several | - | LIPC | -
(No9) | 3.10945e-08 prot_P16233 [extracellular] + pmet_HMR_0668 [cytosol] => 1-acylglycerol-LD-PI pool [cytosol] + fatty acid-LD-PI pool [cytosol] | several | - | PNLIP | -
(No10) | 3.10945e-08 prot_Q96AD5 [extracellular] + pmet_HMR_0668 [cytosol] => 1-acylglycerol-LD-PI pool [cytosol] + fatty acid-LD-PI pool [cytosol] | several | - | PNPLA2 | -
(No11) | 3.10945e-08 prot_P07098 [extracellular] + pmet_HMR_0668 [cytosol] => 1-acylglycerol-LD-PI pool [cytosol] + fatty acid-LD-PI pool [cytosol] | several | - | LIPF | -
(No12) | 4.2735e-08 prot_P54315 [extracellular] + pmet_HMR_0668 [cytosol] => 1-acylglycerol-LD-PI pool [cytosol] + fatty acid-LD-PI pool [cytosol] | several | - | PNLIPRP1 | -
(No13) | 3.10945e-08 prot_Q17RR3 [extracellular] + pmet_HMR_0668 [cytosol] => 1-acylglycerol-LD-PI pool [cytosol] + fatty acid-LD-PI pool [cytosol] | several | - | PNLIPRP3 | -
(No1) | 3.10945e-08 prot_P41247 [extracellular] + pmet_HMR_0669 [cytosol] => 1-acylglycerol-LD-PC pool [cytosol] + fatty acid-LD-PC pool [cytosol] | several | - | PNPLA4 | -
(No2) | 3.47222e-07 prot_Q05469 [extracellular] + pmet_HMR_0669 [cytosol] => 1-acylglycerol-LD-PC pool [cytosol] + fatty acid-LD-PC pool [cytosol] | several | - | LIPE | -
(No3) | 3.10945e-08 prot_Q9NST1 [extracellular] + pmet_HMR_0669 [cytosol] => 1-acylglycerol-LD-PC pool [cytosol] + fatty acid-LD-PC pool [cytosol] | several | - | PNPLA3 | -
(No4) | 3.10945e-08 prot_Q9Y5X9 [extracellular] + pmet_HMR_0669 [cytosol] => 1-acylglycerol-LD-PC pool [cytosol] + fatty acid-LD-PC pool [cytosol] | several | - | LIPG | -
(No5) | 3.10945e-08 prot_P22760 [extracellular] + pmet_HMR_0669 [cytosol] => 1-acylglycerol-LD-PC pool [cytosol] + fatty acid-LD-PC pool [cytosol] | several | - | AADAC | -
(No6) | 4.2735e-08 prot_Q9Y4D2 [extracellular] + pmet_HMR_0669 [cytosol] => 1-acylglycerol-LD-PC pool [cytosol] + fatty acid-LD-PC pool [cytosol] | several | - | DAGLA | -
(No7) | 4.2735e-08 prot_Q8NCG7 [extracellular] + pmet_HMR_0669 [cytosol] => 1-acylglycerol-LD-PC pool [cytosol] + fatty acid-LD-PC pool [cytosol] | several | - | DAGLB | -
(No8) | 3.10945e-08 prot_P11150 [extracellular] + pmet_HMR_0669 [cytosol] => 1-acylglycerol-LD-PC pool [cytosol] + fatty acid-LD-PC pool [cytosol] | several | - | LIPC | -
(No9) | 3.10945e-08 prot_P16233 [extracellular] + pmet_HMR_0669 [cytosol] => 1-acylglycerol-LD-PC pool [cytosol] + fatty acid-LD-PC pool [cytosol] | several | - | PNLIP | -
(No10) | 3.10945e-08 prot_Q96AD5 [extracellular] + pmet_HMR_0669 [cytosol] => 1-acylglycerol-LD-PC pool [cytosol] + fatty acid-LD-PC pool [cytosol] | several | - | PNPLA2 | -
(No11) | 3.10945e-08 prot_P07098 [extracellular] + pmet_HMR_0669 [cytosol] => 1-acylglycerol-LD-PC pool [cytosol] + fatty acid-LD-PC pool [cytosol] | several | - | LIPF | -
(No12) | 4.2735e-08 prot_P54315 [extracellular] + pmet_HMR_0669 [cytosol] => 1-acylglycerol-LD-PC pool [cytosol] + fatty acid-LD-PC pool [cytosol] | several | - | PNLIPRP1 | -
(No13) | 3.10945e-08 prot_Q17RR3 [extracellular] + pmet_HMR_0669 [cytosol] => 1-acylglycerol-LD-PC pool [cytosol] + fatty acid-LD-PC pool [cytosol] | several | - | PNLIPRP3 | -
(No1) | 3.10945e-08 prot_P41247 [extracellular] + pmet_HMR_0670 [cytosol] => 1-acylglycerol-LD-PE pool [cytosol] + fatty acid-LD-PE pool [cytosol] | several | - | PNPLA4 | -
(No2) | 3.47222e-07 prot_Q05469 [extracellular] + pmet_HMR_0670 [cytosol] => 1-acylglycerol-LD-PE pool [cytosol] + fatty acid-LD-PE pool [cytosol] | several | - | LIPE | -
(No3) | 3.10945e-08 prot_Q9NST1 [extracellular] + pmet_HMR_0670 [cytosol] => 1-acylglycerol-LD-PE pool [cytosol] + fatty acid-LD-PE pool [cytosol] | several | - | PNPLA3 | -
(No4) | 3.10945e-08 prot_Q9Y5X9 [extracellular] + pmet_HMR_0670 [cytosol] => 1-acylglycerol-LD-PE pool [cytosol] + fatty acid-LD-PE pool [cytosol] | several | - | LIPG | -
(No5) | 3.10945e-08 prot_P22760 [extracellular] + pmet_HMR_0670 [cytosol] => 1-acylglycerol-LD-PE pool [cytosol] + fatty acid-LD-PE pool [cytosol] | several | - | AADAC | -
(No6) | 4.2735e-08 prot_Q9Y4D2 [extracellular] + pmet_HMR_0670 [cytosol] => 1-acylglycerol-LD-PE pool [cytosol] + fatty acid-LD-PE pool [cytosol] | several | - | DAGLA | -
(No7) | 4.2735e-08 prot_Q8NCG7 [extracellular] + pmet_HMR_0670 [cytosol] => 1-acylglycerol-LD-PE pool [cytosol] + fatty acid-LD-PE pool [cytosol] | several | - | DAGLB | -
(No8) | 3.10945e-08 prot_P11150 [extracellular] + pmet_HMR_0670 [cytosol] => 1-acylglycerol-LD-PE pool [cytosol] + fatty acid-LD-PE pool [cytosol] | several | - | LIPC | -
(No9) | 3.10945e-08 prot_P16233 [extracellular] + pmet_HMR_0670 [cytosol] => 1-acylglycerol-LD-PE pool [cytosol] + fatty acid-LD-PE pool [cytosol] | several | - | PNLIP | -
(No10) | 3.10945e-08 prot_Q96AD5 [extracellular] + pmet_HMR_0670 [cytosol] => 1-acylglycerol-LD-PE pool [cytosol] + fatty acid-LD-PE pool [cytosol] | several | - | PNPLA2 | -
(No11) | 3.10945e-08 prot_P07098 [extracellular] + pmet_HMR_0670 [cytosol] => 1-acylglycerol-LD-PE pool [cytosol] + fatty acid-LD-PE pool [cytosol] | several | - | LIPF | -
(No12) | 4.2735e-08 prot_P54315 [extracellular] + pmet_HMR_0670 [cytosol] => 1-acylglycerol-LD-PE pool [cytosol] + fatty acid-LD-PE pool [cytosol] | several | - | PNLIPRP1 | -
(No13) | 3.10945e-08 prot_Q17RR3 [extracellular] + pmet_HMR_0670 [cytosol] => 1-acylglycerol-LD-PE pool [cytosol] + fatty acid-LD-PE pool [cytosol] | several | - | PNLIPRP3 | -

Subsystem: Transport